Tryptophan metabolism in Oligella urethralis DNF00040
Subsystem of AGORA2 Oligella urethralis DNF00040, a genome-scale metabolic model of Oligella urethralis DNF00040, version 2.01. It holds 9 reactions and 11 genes.
Reactions are grouped by the subsystem they have in other AGORA2 strains.

- 2 Acetyl-CoA <-> Acetoacetyl-CoA + CoA in the cytoplasm. Acetyl Coenzyme A C-Acetyltransferase (EC 2.3.1.9), encoded by HMPREF2130_RS07420 or HMPREF2130_RS05995 or HMPREF2130_RS02830 or HMPREF2130_RS05995 or HMPREF2130_RS09610 or HMPREF2130_RS07420.
- chorismate + L-glutamine -> anthranilate + L-glutamate + H+ + Pyruvate in the cytoplasm. anthranilate synthase (EC 4.1.3.27), encoded by HMPREF2130_RS00215 and HMPREF2130_RS00220.
- anthranilate + 5-Phospho-alpha-D-ribose 1-diphosphate -> Diphosphate + N-(5-Phospho-D-ribosyl)anthranilate in the cytoplasm. anthranilate phosphoribosyltransferase (EC 2.4.2.18), encoded by HMPREF2130_RS00225.
- N-(5-Phospho-D-ribosyl)anthranilate <-> 1-(2-Carboxyphenylamino)-1-deoxy-D-ribulose 5-phosphate in the cytoplasm. phosphoribosylanthranilate isomerase (EC 5.3.1.24), encoded by HMPREF2130_RS07120.
- 1-(2-Carboxyphenylamino)-1-deoxy-D-ribulose 5-phosphate + H+ -> C-(3-Indolyl)-glycerol 3-phosphate + CO2 + H2O in the cytoplasm. indole-3-glycerol-phosphate synthase (EC 4.1.1.48), encoded by HMPREF2130_RS00230.
- C-(3-Indolyl)-glycerol 3-phosphate + L-serine -> Glyceraldehyde 3-phosphate + H2O + L-tryptophan in the cytoplasm. tryptophan synthase (indoleglycerol phosphate) (EC 4.2.1.20), encoded by HMPREF2130_RS08260 and HMPREF2130_RS08265.
- C-(3-Indolyl)-glycerol 3-phosphate <-> Glyceraldehyde 3-phosphate + Indole in the cytoplasm. (1S,2R)-1-C-(indol-3-yl)glycerol 3-phosphate (EC 4.2.1.20), encoded by HMPREF2130_RS08260 and HMPREF2130_RS08265.
- Indole + L-serine -> H2O + L-tryptophan in the cytoplasm. tryptophan synthase (indole) (EC 4.2.1.122, 4.2.1.20), encoded by HMPREF2130_RS08260 and HMPREF2130_RS08265.
- chorismate + Ammonium -> anthranilate + H2O + H+ + Pyruvate in the cytoplasm. anthranilate synthase 2 (EC 4.1.3.27), encoded by HMPREF2130_RS00215 and HMPREF2130_RS00220.

Genes: HMPREF2130_RS07420, HMPREF2130_RS05995, HMPREF2130_RS02830, HMPREF2130_RS09610, HMPREF2130_RS00225, HMPREF2130_RS00215, HMPREF2130_RS00220, HMPREF2130_RS00230, HMPREF2130_RS07120, HMPREF2130_RS08260, HMPREF2130_RS08265